One subsystem of Published model iNJ661m, a genome-scale metabolic model of Mycobacterium tuberculosis H37Rv: 1 reaction and 1 gene.
The model file names no subsystems; reactions are grouped by the subsystem or pathway that their identifiers have in BiGG, VMH, KEGG or MetaCyc, so a group may be only a fragment of its pathway.

- ATP + Biotin + H => Biotinyl-5-AMP + Diphosphate in the cytoplasm. biotin acetyl CoA carboxylase ligase (EC 6.2.1.11, 6.3.4.10, 6.3.4.11), encoded by birA.

Subsystem: Biotin metabolism